KBase model GCF_002240355.1, a genome-scale metabolic model of Prauserella marina: subsystems with one or two reactions
The model file names no subsystems; reactions are grouped by the subsystem or pathway that their identifiers have in BiGG, VMH, KEGG or MetaCyc, so a group may be only a fragment of its pathway.

- H2O + ATP + GTP + Sulfate <=> Phosphate + PPi + GDP + H+ + APS in the cytosol. Sulfate adenyltransferase, encoded by BAY61_RS09090 and BAY61_RS27755 and BAY61_RS09085 and BAY61_RS27750.
- H2S2O3 + O-Acetyl-L-serine + trdrd => Acetate + H+ + Sulfite + L-Cysteine + trdox in the cytosol. O3-acetyl-L-serine:thiosulfate 2-amino-2-carboxyethyltransferase (reducing, L-cysteine-forming) (EC 2.5.1.47, 2.5.1.49), encoded by BAY61_RS28750.
Subsystem: Cysteine Metabolism

- H2O + PPi => 2 Phosphate + H+ in the cytosol. diphosphate phosphohydrolase (EC 3.6.1.1), encoded by BAY61_RS29175.
Subsystem: (aminomethyl)phosphonate degradation

- L-Serine + Homocysteine <=> H2O + Cystathionine in the cytosol. L-Serine hydro-lyase (adding homocysteine) (EC 4.2.1.22), encoded by BAY61_RS26885.
Subsystem: Methionine Metabolism

- ATP + Acetate <=> ADP + Acetylphosphate in the cytosol. ATP:acetate phosphotransferase (EC 2.7.2.1, 2.7.2.15), encoded by BAY61_RS02485.
- O2 + 2-Oxoglutarate + Taurine => CO2 + Succinate + Sulfite + Aminoacetaldehyde in the cytosol. Taurine, 2-oxoglutarate:O2 oxidoreductase (sulfite-forming) (EC 1.14.11.17), encoded by BAY61_RS05770 and BAY61_RS17840.
Subsystem: Taurine and hypotaurine metabolism

- NADH + O2 + 2 H+ + 1-Hydroxy-2-naphthoate => H2O + NAD + CO2 + 1,2-Naphthalenediol in the cytosol. 1-hydroxy-2-naphthoate,NADH:oxygen oxidoreductase (2-hydroxylating, decarboxylating) (EC 1.14.13.1, 1.14.13.135), encoded by BAY61_RS15910 and BAY61_RS08940 and BAY61_RS04980 and BAY61_RS17910 and BAY61_RS08385.
Subsystem: Polycyclic aromatic hydrocarbon degradation

- H2O [cytosol] => H2O [extracellular space]. H2Ot5, no gene assigned.
- L-Glutamate [extracellular space] + H+ [extracellular space] <=> L-Glutamate [cytosol] + H+ [cytosol]. GLUt2, encoded by BAY61_RS03755.
Subsystem: Transport, Vacuolar

- S-Dihydroorotate + Menaquinone 8 => Orotate + Menaquinol 8 in the cytosol. dihydroorotic acid (menaquinone-8) (EC 1.3.3.1), encoded by BAY61_RS10660.
Subsystem: Purine and Pyrimidine Biosynthesis

- L-Glutamate + L-3-Cyanoalanine <=> H2O + gamma-Glutamyl-beta-cyanoalanine in the cytosol. (5-Glutamyl)-peptide:amino-acid 5-glutamyltransferase (EC 2.3.2.2), encoded by BAY61_RS00445 and BAY61_RS15600 and BAY61_RS15960.
Subsystem: Cyanoamino acid metabolism

- 0.5 O2 + H+ + Precorrin 3A <=> Precorrin 3B in the cytosol. Precorrin 3A + Oxygen <=> Precorrin 3B, encoded by BAY61_RS06100.
Subsystem: Vitamin B12 metabolism

- Glycerol [cytosol] <=> Glycerol [extracellular space]. glycerol transport in/out via diffusion reversible, encoded by BAY61_RS03705.
Subsystem: glycerol degradation I

- NADH + FMN + 2 H+ => NAD + FMNH2 in the cytosol. FMNH2:NAD+ oxidoreductase (EC 1.5.1.-, 1.5.1.29, 1.5.1.39), encoded by BAY61_RS26030 and BAY61_RS13885.
Subsystem: Butirosin and neomycin biosynthesis

- Muconolactone <=> H+ + cis,cis-Muconate in the cytosol. 2,5-Dihydro-5-oxofuran-2-acetate lyase (decyclizing) (EC 5.5.1.1), encoded by BAY61_RS08150 and BAY61_RS01725 and BAY61_RS14335 and BAY61_RS18955.
- Muconolactone <=> 3-oxoadipate-enol-lactone in the cytosol. 5-oxo-2,5-dihydrofuran-2-acetate delta3-delat2-isomerase (EC 5.3.3.4), encoded by BAY61_RS14345.
Subsystem: catechol degradation to beta-ketoadipate

- Isopentenyldiphosphate + all-trans-Hexaprenyl diphosphate => PPi + H+ + all-trans-Heptaprenyl diphosphate in the cytosol. trans-hexaprenyltranstransferase (EC 2.5.1.-, 2.5.1.30), encoded by BAY61_RS02255.
Subsystem: Teichoic acid biosynthesis

- ATP + NH3 + Undecaprenyl-diphospho-N-acetylmuramoyl-(N-acetylglucosamine)-L-alanyl-D-glutamyl-L-lysyl-D-alanyl-D-alanine => ADP + Phosphate + H+ + Undecaprenyl-diphospho-N-acetylmuramoyl-(N-acetylglucosamine)-L-alanyl-D-glutaminyl-L-lysyl-D-alanyl-D-alanine in the cytosol. Undecaprenyl-diphospho-N-acetylmuramoyl-(N-acetylglucosamine)- (EC 6.3.1.2), encoded by BAY61_RS04720 and BAY61_RS04685.
Subsystem: Peptidoglycan Metabolism

- 2 H+ + 2 O2- => O2 + H2O2 in the cytosol. Superoxide:superoxide oxidoreductase (EC 1.15.1.1), encoded by BAY61_RS28075.
Subsystem: superoxide radicals degradation

- H2O + GTP => Formate + H+ + 7,8-Dihydroneopterin 3'-triphosphate in the cytosol. GTP 7,8-8,9-dihydrolase (EC 3.5.4.16), encoded by BAY61_RS29130.
- 1-4-Dihydroxy-2-naphthoate + Farnesylfarnesylgeraniol => CO2 + PPi + 2-Demethylmenaquinol 8 in the cytosol. 1,4-dihydroxy-2-naphthoate octaprenyltransferase (EC 2.5.1.74), no gene assigned.
Subsystem: superpathway of chorismate metabolism

- Fumarate + Menaquinol 8 <=> Succinate + Menaquinone 8 in the cytosol. fumarate reductase (EC 1.3.99.1), encoded by (BAY61_RS19005 and BAY61_RS03480 and BAY61_RS23855 and BAY61_RS12420) or (BAY61_RS03485 and BAY61_RS03490 and BAY61_RS22160) or (BAY61_RS03475 and BAY61_RS23855 and BAY61_RS19000 and BAY61_RS19005 and BAY61_RS12420 and BAY61_RS03480 and BAY61_RS23850).
- Fumarate + 2-Demethylmenaquinol 8 <=> Succinate + 2-Demethylmenaquinone 8 in the cytosol. fumarate reductase (EC 1.3.99.1), encoded by (BAY61_RS03480 and BAY61_RS23855 and BAY61_RS19005 and BAY61_RS12420) or (BAY61_RS03485 and BAY61_RS03490 and BAY61_RS22160) or (BAY61_RS03475 and BAY61_RS23855 and BAY61_RS19000 and BAY61_RS19005 and BAY61_RS12420 and BAY61_RS03480 and BAY61_RS23850).
Subsystem: Citric Acid Cycle

- NADH + O2 + 2 H+ + SALC => H2O + NAD + CO2 + Catechol in the cytosol. salicylate,NADH:oxygen oxidoreductase (1-hydroxylating, decarboxylating) (EC 1.14.13.1), encoded by BAY61_RS15910 and BAY61_RS08940 and BAY61_RS04980 and BAY61_RS17910 and BAY61_RS08385.
Subsystem: Dioxin degradation

- NADH [cytosol] + 4.5 H+ [cytosol] + Ubiquinone-8 [cytosol] <=> NAD [cytosol] + 3.5 H+ [extracellular space] + Ubiquinol-8 [cytosol]. NADH dehydrogenase (ubiquinone-8 & 3.5 protons) (EC 1.6.5.3), encoded by BAY61_RS02175 and BAY61_RS02200 and BAY61_RS02170 and BAY61_RS02215 and BAY61_RS02225 and BAY61_RS02190 and BAY61_RS02205 and BAY61_RS02180 and BAY61_RS02185 and BAY61_RS02195 and BAY61_RS02165 and BAY61_RS02230 and BAY61_RS02210 and BAY61_RS02220.
Subsystem: Oxidoreduction of electron transfer metabolites

- H2O + FAD + H+ + D-Alanine <=> NH3 + Pyruvate + FADH2 in the cytosol. D-Amino acid dehydrogenase (EC 1.4.99.1), encoded by BAY61_RS07275 and BAY61_RS05250 and BAY61_RS08335.
Subsystem: Alanine and Aspartate Metabolism

- NADH + H+ + (2E)-Hexadecenoyl-CoA => NAD + Palmitoyl-CoA in the cytosol. acyl-CoA dehydrogenase (hexadecanoyl-CoA), encoded by BAY61_RS12125 and BAY61_RS19475 and BAY61_RS27935 and BAY61_RS03900 and BAY61_RS10205 and BAY61_RS17965.
Subsystem: Lipids

- Phosphoenolpyruvate + Glycerone <=> Pyruvate + Glycerone-phosphate in the cytosol. Phosphoenolpyruvate:glycerone phosphotransferase (EC 2.7.1.121), encoded by BAY61_RS25510 or BAY61_RS25510 or BAY61_RS25515 or BAY61_RS25510 or BAY61_RS25520.
Subsystem: glycerol degradation V

- NAD + 6-Phospho-D-gluconate <=> NADH + CO2 + D-Ribulose5-phosphate in the cytosol. rxn11040 (EC 1.1.1.343, 1.1.1.44), encoded by BAY61_RS29690 and BAY61_RS00015.
Subsystem: heterolactic fermentation

- ADP [cytosol] + Phosphate [cytosol] + 4 H+ [extracellular space] <=> H2O [cytosol] + ATP [cytosol] + 3 H+ [cytosol]. F(1)-ATPase (EC 3.6.3.14, 7.1.2.2), encoded by BAY61_RS25650 and BAY61_RS25645 and BAY61_RS25640 and BAY61_RS25635 and BAY61_RS25655.
Subsystem: ATP biosynthesis

- S-Adenosyl-L-methionine + UroporphyrinogenIII <=> S-Adenosyl-homocysteine + H+ + Precorrin 1 in the cytosol. S-adenosyl-L-methionine:uroporphyrinogen-III C-methyltransferase (EC 2.1.1.107), encoded by BAY61_RS02025 and BAY61_RS17370.
- S-Adenosyl-L-methionine + Precorrin 1 <=> S-Adenosyl-homocysteine + Precorrin 2 in the cytosol. S-adenosyl-L-methionine:precorrin-1 C-methyltransferase (EC 2.1.1.107), encoded by BAY61_RS02025 and BAY61_RS17370.
Subsystem: adenosylcobalamin biosynthesis II (aerobic)

- NAD + D-Malate => NADH + CO2 + Pyruvate in the cytosol. (R)-Malate:NAD+ oxidoreductase (decarboxylating) (EC 1.1.1.83), encoded by BAY61_RS25900.
- ATP + CoA + Acetoacetate => PPi + AMP + H+ + Acetoacetyl-CoA in the cytosol. Acetoacetate:CoA ligase (AMP-forming) (EC 6.2.1.16), encoded by (BAY61_RS01295 and BAY61_RS28165) or (BAY61_RS17955 and BAY61_RS19280 and BAY61_RS01995 and BAY61_RS01800 and BAY61_RS10265 and BAY61_RS16050 and BAY61_RS06260 and BAY61_RS31355 and BAY61_RS28165 and BAY61_RS27455 and BAY61_RS16355 and BAY61_RS10300 and BAY61_RS21600 and BAY61_RS31320 and BAY61_RS20860 and BAY61_RS16305 and BAY61_RS03895 and BAY61_RS27830 and BAY61_RS11105 and BAY61_RS25215 and BAY61_RS00825 and BAY61_RS24765 and BAY61_RS25045 and BAY61_RS10290 and BAY61_RS17850 and BAY61_RS16155 and BAY61_RS11095 and BAY61_RS10745 and BAY61_RS24800 and BAY61_RS03080 and BAY61_RS04245 and BAY61_RS13320 and BAY61_RS11870 and BAY61_RS12135 and BAY61_RS27185 and BAY61_RS10375 and BAY61_RS01525 and BAY61_RS09440 and BAY61_RS03715 and BAY61_RS23165 and BAY61_RS18560 and BAY61_RS06015 and BAY61_RS06800 and BAY61_RS19520 and BAY61_RS22640).
Subsystem: Butanoate metabolism

- L-Alanine <=> D-Alanine in the cytosol. alanine racemase (EC 5.1.1.1), encoded by BAY61_RS03060.
- ATP + 2 D-Alanine => ADP + Phosphate + H+ + Ala-Ala in the cytosol. D-AlanineD-Alanine ligase (ADP-forming) (EC 6.3.2.4), no gene assigned.
Subsystem: D-Alanine metabolism

- H+ [extracellular space] + L-Lactate [extracellular space] <=> H+ [cytosol] + L-Lactate [cytosol]. L-lactate reversible transport via proton symport, encoded by BAY61_RS27655.
- Ca2+ [extracellular space] + H+ [cytosol] => Ca2+ [cytosol] + H+ [extracellular space]. calcium transport in/out via proton antiporter (EC 2.A.19.-.-), no gene assigned.
Subsystem: Transport, extracellular

- NADH + H+ + Ubiquinone-8 => NAD + Ubiquinol-8 in the cytosol. dihydronicotinamide adenine dinucleotide-coenzyme Q reductase (EC 1.6.5.2, 1.6.5.3, 1.6.5.9), encoded by BAY61_RS06000 and BAY61_RS05150 and BAY61_RS24430 and BAY61_RS05160 and BAY61_RS27040.
- Succinate + Ubiquinone-8 <=> Fumarate + Ubiquinol-8 in the cytosol. fumarate reductase complex (i.e. FRD, involved in anaerobic respiration, repressed in aerobic respiration) (EC 1.3.5.1, 1.3.99.1), encoded by (BAY61_RS19005 and BAY61_RS03480 and BAY61_RS23855 and BAY61_RS12420) or (BAY61_RS22160 and BAY61_RS03490 and BAY61_RS03485) or (BAY61_RS03475 and BAY61_RS19000 and BAY61_RS23855 and BAY61_RS19005 and BAY61_RS12420 and BAY61_RS03480 and BAY61_RS23850).
Subsystem: aerobic respiration I (cytochrome c)

- NAD + CoA + ACTN <=> NADH + Acetyl-CoA + H+ + Acetaldehyde in the cytosol. acetyl-CoA:acetoin O-acetyltransferase (EC 2.3.1.190), encoded by BAY61_RS22920 and BAY61_RS22925 and BAY61_RS07600 and BAY61_RS07610 and BAY61_RS30185 and BAY61_RS23150 and BAY61_RS30180 and BAY61_RS07605 and BAY61_RS30190.
Subsystem: acetoin degradation

- Isopentenyldiphosphate + Geranylgeranyl diphosphate => PPi + H+ + pendp in the cytosol. geranylgeranyl-diphosphate:isopentenyl-diphosphate transtransferase (EC 2.5.1.81), encoded by BAY61_RS02255.
Subsystem: ophiobolin F biosynthesis

- UDP-N-acetylglucosamine + Undecaprenylphosphate <=> UMP + Undecaprenyl diphospho N-acetyl-glucosamine in the cytosol. UDP-N-acetyl-D-glucosamine:undecaprenyl-phosphate N-acetyl-D-glucosamine phosphotransferase (EC 2.7.8.33), encoded by BAY61_RS25680.
Subsystem: enterobacterial common antigen biosynthesis

- Isopentenyldiphosphate + pendp => PPi + H+ + all-trans-Hexaprenyl diphosphate in the cytosol. PPTT (EC 2.5.1.-, 2.5.1.33), encoded by BAY61_RS02255.
Subsystem: Quinone Biosynthesis

- Homocysteine + S-Methyl-L-methionine <=> 2 L-Methionine + H+ in the cytosol. S-methylmethionine homocysteine transmethylase (EC 2.1.1.10), encoded by BAY61_RS19430.
Subsystem: L-methionine salvage from L-homocysteine

- NADH + H+ + (2E)-Hexenoyl-CoA => NAD + Hexanoyl-CoA in the cytosol. trans-2-hexenoyl-CoA  reductase (NAD+) (EC 1.3.1.44), encoded by BAY61_RS12125 and BAY61_RS19475 and BAY61_RS27935 and BAY61_RS03900 and BAY61_RS10205 and BAY61_RS17965.
Subsystem: pyruvate fermentation to hexanol (engineered)

- H2O + Pyruvate + Ubiquinone-8 => CO2 + Acetate + Ubiquinol-8 in the cytosol. pyruvic (cytochrome b1) dehydrogenase (EC 1.2.2.2, 1.2.5.1), encoded by BAY61_RS14005.
Subsystem: pyruvate to cytochrome bo oxidase electron transfer

- ATP + CoA + ocdca => PPi + AMP + H+ + strcoa in the cytosol. acyl-coenzyme A ligase (EC 6.2.1.3), encoded by BAY61_RS17955 and BAY61_RS19280 and BAY61_RS01995 and BAY61_RS01800 and BAY61_RS10265 and BAY61_RS16050 and BAY61_RS06260 and BAY61_RS31355 and BAY61_RS28165 and BAY61_RS27455 and BAY61_RS16355 and BAY61_RS10300 and BAY61_RS21600 and BAY61_RS31320 and BAY61_RS20860 and BAY61_RS16305 and BAY61_RS03895 and BAY61_RS27830 and BAY61_RS11105 and BAY61_RS25215 and BAY61_RS00825 and BAY61_RS24765 and BAY61_RS10290 and BAY61_RS25045 and BAY61_RS11095 and BAY61_RS16155 and BAY61_RS17850 and BAY61_RS10745 and BAY61_RS24800 and BAY61_RS03080 and BAY61_RS04245 and BAY61_RS13320 and BAY61_RS11870 and BAY61_RS12135 and BAY61_RS27185 and BAY61_RS10375 and BAY61_RS01525 and BAY61_RS09440 and BAY61_RS03715 and BAY61_RS23165 and BAY61_RS18560 and BAY61_RS06015 and BAY61_RS06800 and BAY61_RS19520 and BAY61_RS22640.
- ATP + CoA + Myristic acid => PPi + AMP + H+ + Myristoyl-CoA in the cytosol. acyl-coenzyme A ligase (EC 6.2.1.3), encoded by BAY61_RS17955 and BAY61_RS19280 and BAY61_RS01995 and BAY61_RS01800 and BAY61_RS10265 and BAY61_RS16050 and BAY61_RS06260 and BAY61_RS31355 and BAY61_RS28165 and BAY61_RS27455 and BAY61_RS10300 and BAY61_RS21600 and BAY61_RS31320 and BAY61_RS20860 and BAY61_RS16305 and BAY61_RS03895 and BAY61_RS27830 and BAY61_RS11105 and BAY61_RS25215 and BAY61_RS00825 and BAY61_RS19520 and BAY61_RS24765 and BAY61_RS25045 and BAY61_RS10290 and BAY61_RS10745 and BAY61_RS17850 and BAY61_RS11095 and BAY61_RS16155 and BAY61_RS24800 and BAY61_RS03080 and BAY61_RS04245 and BAY61_RS13320 and BAY61_RS11870 and BAY61_RS12135 and BAY61_RS10375 and BAY61_RS27185 and BAY61_RS01525 and BAY61_RS09440 and BAY61_RS03715 and BAY61_RS18560 and BAY61_RS23165 and BAY61_RS06015 and BAY61_RS06800 and BAY61_RS16355 and BAY61_RS22640.
Subsystem: long-chain fatty acid activation

- Succinate + H+ + Cystathionine <=> L-Cysteine + O-Succinyl-L-homoserine in the cytosol. O-Succinyl-L-homoserine succinate-lyase (adding cysteine) (EC 2.5.1.48), encoded by BAY61_RS00270.
Subsystem: Methionine and cysteine metabolism

- FADH2 + Methacrylyl-CoA => FAD + H+ + Isobutyryl-CoA in the cytosol. isobutyryl-CoA dehydrogenase (EC 1.3.8.-), encoded by BAY61_RS18705 or BAY61_RS25965.
Subsystem: L-valine degradation I

- NAD + 3-Hydroxyisobutyrate <=> NADH + H+ + 3-Oxo-2-methylpropanoate in the cytosol. 3-Hydroxy-2-methylpropanoate:NAD+ oxidoreductase (EC 1.1.1.31), encoded by (BAY61_RS20190 and BAY61_RS31700 and BAY61_RS18715 and BAY61_RS28560) or (BAY61_RS30655 and BAY61_RS12440 and BAY61_RS24860 and BAY61_RS25500 and BAY61_RS11355 and BAY61_RS09970 and BAY61_RS23115 and BAY61_RS25945 and BAY61_RS05995 and BAY61_RS15240).
Subsystem: Valine, leucine, and isoleucine metabolism

- CO2 + H+ + Succinyl-CoA + Reducedferredoxin <=> CoA + 2-Oxoglutarate + Oxidizedferredoxin in the cytosol. 2-oxoglutarate synthase (rev) (EC 1.2.7.3), encoded by BAY61_RS02270 or BAY61_RS02265.
Subsystem: Central Metabolism

- Fumarate + FADH2 => FAD + Succinate + H+ in the cytosol. Succinate:(acceptor) oxidoreductase (EC 1.3.99.1), encoded by BAY61_RS03490 or BAY61_RS03485 or (BAY61_RS03475 and BAY61_RS23855 and BAY61_RS19005 and BAY61_RS12420 and BAY61_RS03480 and BAY61_RS19000 and BAY61_RS23850) or BAY61_RS22160.
Subsystem: Carbon fixation pathways in prokaryotes

- H+ [extracellular space] + K+ [cytosol] <=> H+ [cytosol] + K+ [extracellular space]. potassium transport out via proton antiport (EC 2.A.37.-.-), encoded by (BAY61_RS29705 and BAY61_RS12840) or (BAY61_RS29710 and BAY61_RS11285 and BAY61_RS11290).
Subsystem: Channel-type facilitator

- H+ + Tartrate => CO2 + Glycerate in the cytosol. (R,R)-tartrate carboxy-lyase (D-glycerate-forming) (EC 4.1.1.73), encoded by BAY61_RS25900.
Subsystem: Carbohydrates and related molecules

- UDP-glucose + D-glucose-6-phosphate <=> UDP + Trehalose 6-phosphate in the cytosol. UDPglucose:D-glucose-6-phosphate 1-alpha-D-glucosyltransferase (EC 2.4.1.15), encoded by BAY61_RS28855.
Subsystem: trehalose biosynthesis I

- AMP + Triphosphate <=> ADP + PPi in the cytosol. adenylate kinase (Inorganic triphosphate), encoded by BAY61_RS02875.
Subsystem: Nucleotide Metabolism

- H2O + 4-Nitrophenyl phosphate => Phosphate + PNP in the cytosol. 4-Nitrophenyl phosphate phosphohydrolase (EC 3.1.3.1, 3.1.3.2, 3.1.3.41), encoded by BAY61_RS31500.
Subsystem: Aminobenzoate degradation

- S-Dihydroorotate + Ubiquinone-8 => Orotate + Ubiquinol-8 in the cytosol. (S)-dihydroorotate:quinone oxidoreductase (EC 1.3.3.1, 1.3.5.2), encoded by BAY61_RS10660.
Subsystem: superpathway of histidine, purine, and pyrimidine biosynthesis

- K+ [extracellular space] <=> K+ [cytosol]. Potassium uptake (EC 1.A.1.-.-), encoded by BAY61_RS08590 and BAY61_RS01460.
Subsystem: Transport, Outer Membrane Porin

- ATP + Sedoheptulose7-phosphate <=> ADP + H+ + Sedoheptulose 1,7-bisphosphate in the cytosol. ATP:Sedoheptulose 7-phosphate 1-phosphotransferase (EC 2.7.1.11), encoded by BAY61_RS10810.
Subsystem: sedoheptulose bisphosphate bypass

- S-Adenosyl-L-methionine + trans-Aconitate <=> S-Adenosyl-homocysteine + (E)-3-(Methoxycarbonyl)pent-2-enedioate in the cytosol. S-adenosyl-L-methionine:(E)-prop-1-ene-1,2,3-tricarboxylate 2'-O-methyltransferase (EC 2.1.1.144), encoded by BAY61_RS09695.
Subsystem: Alternate Carbon

- NADP + D-glucose-6-phosphate <=> NADPH + H+ + 6-phospho-D-glucono-1-5-lactone in the cytosol. D-glucose-6-phosphate:NADP+ 1-oxidoreductase (EC 1.1.1.363, 1.1.1.49), encoded by BAY61_RS19850.
Subsystem: pentose phosphate pathway (oxidative branch) I

- ATP + CoA + octadecenoate => PPi + AMP + Octadecenoyl-CoA in the cytosol. fatty-acid--CoA ligase (octadecenoate), encoded by BAY61_RS17955 and BAY61_RS19280 and BAY61_RS01995 and BAY61_RS01800 and BAY61_RS10265 and BAY61_RS16050 and BAY61_RS06260 and BAY61_RS31355 and BAY61_RS28165 and BAY61_RS27455 and BAY61_RS16355 and BAY61_RS10300 and BAY61_RS21600 and BAY61_RS31320 and BAY61_RS20860 and BAY61_RS16305 and BAY61_RS03895 and BAY61_RS27830 and BAY61_RS11105 and BAY61_RS25215 and BAY61_RS00825 and BAY61_RS19520 and BAY61_RS24765 and BAY61_RS10290 and BAY61_RS25045 and BAY61_RS10745 and BAY61_RS11095 and BAY61_RS16155 and BAY61_RS17850 and BAY61_RS24800 and BAY61_RS03080 and BAY61_RS04245 and BAY61_RS13320 and BAY61_RS11870 and BAY61_RS12135 and BAY61_RS27185 and BAY61_RS10375 and BAY61_RS01525 and BAY61_RS09440 and BAY61_RS03715 and BAY61_RS18560 and BAY61_RS23165 and BAY61_RS06800 and BAY61_RS06015 and BAY61_RS22640.
Subsystem: Fatty acid activation

- NADPH + NH3 + 2 H+ + tetrahydrodipicolinate => NADP + meso-2,6-Diaminopimelate in the cytosol. diaminopimelate dehydrogenase, no gene assigned.
Subsystem: Threonine and Lysine Metabolism

- 3 H+ + kdo2-lipid a + ADP-L-glycero-D-manno-heptose => ADP + heptosyl-kdo2-lipidA in the cytosol. heptosyltransferase I (LPS core synthesis) (EC 2.4.-.-), no gene assigned.
- ADP-L-glycero-D-manno-heptose + heptosyl-kdo2-lipidA => ADP + heptosyl-heptosyl-kdo2-lipidA in the cytosol. heptosyltransferase II (LPS core synthesis) (EC 2.-.-.-), no gene assigned.
Subsystem: Lipid A-core biosynthesis (E. coli K-12)

- D-Ribulose5-phosphate => D-Arabinose5-phosphate in the cytosol. D-arabinose-5-phosphate aldose-ketose-isomerase (EC 5.3.1.13), no gene assigned.
Subsystem: superpathway of (Kdo)2-lipid A biosynthesis

- Pyruvate + L-Aspartate4-semialdehyde => 2 H2O + H+ + Dihydrodipicolinate in the cytosol. L-Aspartate-4-semialdehyde hydro-lyase (adding pyruvate and cyclizing) (EC 4.2.1.52), no gene assigned.
Subsystem: L-lysine biosynthesis I

- NADH + CO2 + Isovaleryl-CoA => NAD + CoA + 4MOP in the cytosol. 4-methyl-2-oxopentanoate:NAD+ oxidoreductase (CoA-mehtylpropanoylating) (EC 1.2.1.25), no gene assigned.
Subsystem: L-leucine degradation I

- 15 NADPH + Acetyl-CoA + 22 H+ + 8 Malonyl-CoA => 7 H2O + 15 NADP + 9 CoA + 8 CO2 + octadecenoate in the cytosol. b-ketoacyl synthetase (n-C18:1), no gene assigned.
Subsystem: Fatty acid synthesis